16bestgem Phytophthora infestans: gamma-glutamyl cycle
Organism: Phytophthora infestans
3 reactions and 10 genes.

1. RXN-6601
   glutathione + a proteinogenic amino acid → an α-(γ-L-glutamyl)-L-amino acid + L-cysteinylglycine  (cytosol)
   Genes: PITG_00757T0 and PITG_00754T0

2. gamma-glutamylcyclotransferase
   an α-(γ-L-glutamyl)-L-amino acid → an L-amino acid + 5-oxo-L-proline  (cytosol)
   Genes: PITG_03340T0

3. 5-Oxoproline amidohydrolase (ATP-hydrolysing)
   ATP + 5-oxo-L-proline + 2 H2O → H+ + L-glutamate + phosphate + ADP  (cytosol)
   Genes: (PITG_04747T0 and PITG_12077T0 and PITG_04729T0 and PITG_04774T0) or (PITG_00943T0) or (PITG_02344T0) or (PITG_00997T0)

Genes: PITG_04747T0, PITG_12077T0, PITG_04729T0, PITG_04774T0, PITG_00943T0, PITG_02344T0, PITG_00997T0, PITG_03340T0, PITG_00757T0, PITG_00754T0